Benzoate degradation in Nitrososphaera gargensis (strain Ga9.2)
Subsystem of Path2Models BMID000000142424, a genome-scale metabolic model of Nitrososphaera gargensis (strain Ga9.2). It holds 4 reactions and 7 genes.
The model assigns no subsystems; reactions are grouped by the KEGG pathway of their KEGG reaction, so a group may be only a fragment of its pathway. Arrows are two-way because the pipeline did not curate directions.

reaction | equation | compartment | EC | gene rule | PMID
MNXR341_i: Acetyl-CoA:acetyl-CoA C-acetyltransferase | CoA + acetoacetyl-CoA(4-) ⇌ 2 acetyl-CoA(4-) | intracellular | 2.3.1.16, 2.3.1.9 | NGAR_RS00085 [Ngar_c00180] or NGAR_RS08160 [Ngar_c17490] | -
MNXR7517_i: benzene,NADH:oxygene 1,2-oxidoreductase | H(+) + NADH(2-) + benzene + dioxygen ⇌ cis-1,2-dihydrobenzene-1,2-diol + NAD(+) | intracellular | 1.14.12.3 | NGAR_RS04950 [Ngar_c10860] or NGAR_RS11385 [Ngar_c24320] | -
MNXR1863_i: (S)-3-Hydroxybutanoyl-CoA hydro-lyase | H2O + crotonoyl-CoA(4-) ⇌ (S)-3-hydroxybutanoyl-CoA(4-) | intracellular | 4.2.1.-, 4.2.1.116, 4.2.1.17, 4.2.1.55 | NGAR_RS10290 [Ngar_c21980] | -
MNXR59574_i: R03966 | (3E)-2-oxohex-3-enedioate ⇌ (3E)-2-oxohex-3-enedioate | intracellular | 5.3.2.-, 5.3.2.6 | NGAR_RS00060 [Ngar_c00120] or NGAR_RS00610 [Ngar_c01270] | -

Genes: NGAR_RS00085, NGAR_RS08160, NGAR_RS00060, NGAR_RS00610, NGAR_RS04950, NGAR_RS11385, NGAR_RS10290